Pathway: Nucleotide metabolism - Komagataeibacter diospyri MI2
KEGG pathway kdo01232
Organism: Komagataeibacter diospyri MI2
Derived from the reference map by orthology, which does not show that the pathway is active here.
Only part of this genome's gene assignments is listed here.
Class: Pathway map

Reactions:
* dTMP => dTDP. ATP + dTMP <=> ADP + dTDP (R02094, EC 2.7.4.9). Catalysed by dTMP kinase: tmk (ACE2AA_05690).
* Xanthosine 5'-phosphate => GMP. ATP + Xanthosine 5'-phosphate + Ammonia <=> AMP + Diphosphate + GMP (R01230, EC 6.3.5.2). Catalysed by GMP synthase (glutamine-hydrolysing): guaA (ACE2AA_06340).
* Xanthosine 5'-phosphate => GMP. ATP + Xanthosine 5'-phosphate + L-Glutamine + H2O <=> AMP + Diphosphate + GMP + L-Glutamate (R01231, EC 6.3.5.2). Catalysed by GMP synthase (glutamine-hydrolysing): guaA.
* dUMP => dUDP. ATP + dUMP <=> ADP + dUDP (R02098, EC 2.7.4.9). Catalysed by dTMP kinase: tmk.
* dCTP => dUTP. dCTP + H2O <=> dUTP + Ammonia (R02325, EC 3.5.4.13). Catalysed by dCTP deaminase: dcd (ACE2AA_09325).
* dTTP => dTMP. dTTP + H2O <=> dTMP + Diphosphate (R11323, EC 3.6.1.9). Catalysed by nucleoside triphosphate diphosphatase: mazG (ACE2AA_14285).
* ATP => AMP. ATP + H2O <=> AMP + Diphosphate (R00087, EC 3.6.1.9). Catalysed by nucleoside triphosphate diphosphatase: mazG.
* GTP => GMP. GTP + H2O <=> GMP + Diphosphate (R00426, EC 3.6.1.9). Catalysed by nucleoside triphosphate diphosphatase: mazG.
* UTP => UMP. UTP + H2O <=> UMP + Diphosphate (R00662, EC 3.6.1.9). Catalysed by nucleoside triphosphate diphosphatase: mazG.
* CTP => CMP. CTP + H2O <=> CMP + Diphosphate (R00515, EC 3.6.1.9). Catalysed by nucleoside triphosphate diphosphatase: mazG.
